# Mycolic acid biosynthesis - Campylobacter coli RM4661
KEGG pathway ccy00074
Organism: Campylobacter coli RM4661 (Prokaryotes > Bacteria > Campylobacterota > Campylobacter)
Genes are placed on KEGG's reference pathway by orthology. The organism may not use every step.
Class: Metabolism > Lipid metabolism

Reactions:
  Malonyl-CoA + Acyl-carrier protein => Malonyl-[acyl-carrier protein]. Malonyl-CoA + Acyl-carrier protein <=> CoA + Malonyl-[acyl-carrier protein] (R01626, EC 2.3.1.39). Catalysed by [acyl-carrier-protein] S-malonyltransferase: YSS_09355.
  Apo-[acyl-carrier protein] => Acyl-carrier protein. CoA + Apo-[acyl-carrier protein] <=> Adenosine 3',5'-bisphosphate + Acyl-carrier protein (R01625, EC 2.7.8.7). Catalysed by holo-[acyl-carrier protein] synthase: YSS_07590.
